One subsystem of 1261060.4 (emmamglass/Gardnerella_Pangenome), a genome-scale metabolic model of Gardnerella vaginalis JCP7672: 9 reactions and 6 genes.
The model file names no subsystems; reactions are grouped by the subsystem or pathway that their identifiers have in BiGG, VMH, KEGG or MetaCyc, so a group may be only a fragment of its pathway.
Gene identifiers with a prefix, such as gvh:HMPREF9231_0384, appear to be sequence matches in KEGG and can belong to other species.

1. Atp:(R)-5-Diphosphomevalonate Carboxy-Lyase (Adding Atp; Isopentenyl-Diphosphate-Forming), EC 4.1.1.33
   5-diphosphomevalonate + ATP → Isopentenyldiphosphate + ADP + Phosphate + CO2  (cytosol)
   Genes: gvh:HMPREF9231_0384

2. Isopentenylpyrophosphate Isomerase, EC 5.3.3.2
   Isopentenyldiphosphate ⇌ DMAPP  (cytosol)
   Genes: gvh:HMPREF9231_0386

3. (2E,6E)-farnesyl diphosphate synthetase, EC 2.5.1.1
   Isopentenyldiphosphate + DMAPP → PPi + H+ + Geranyldiphosphate  (cytosol)
   Genes: gvg:HMPREF0421_20604

4. (2E,6E)-farnesyl diphosphate synthase, EC 2.5.1.10
   Geranyldiphosphate + Isopentenyldiphosphate → Farnesyldiphosphate + PPi + H+  (cytosol)
   Genes: gvg:HMPREF0421_20604

5. Trans,Trans-Farnesyl-Diphosphate:Isopentenyl-Diphosphate Farnesyltranstransferase, EC 2.5.1.29
   Isopentenyldiphosphate + Farnesyldiphosphate → Geranylgeranyl diphosphate + PPi + H+  (cytosol)
   Genes: gvg:HMPREF0421_20604

6. Di-Trans,Poly-Cis-Decaprenyl-Diphosphate:Isopentenyl-Diphosphate, EC 2.5.1.31
   trans,trans,cis-Geranylgeranyl diphosphate + 7 Isopentenyldiphosphate → 7 PPi + 7 H+ + Bactoprenyl diphosphate  (cytosol)
   Genes: gvg:HMPREF0421_20508

7. Hydroxymethylglutaryl-Coa Reductase, EC 1.1.1.88
   2 NAD + CoA + Mevalonic acid ⇌ HMG-CoA + 2 NADH + 2 H+  (cytosol)
   Genes: gvh:HMPREF9231_0431

8. (E)-4-hydroxy-3-methylbut-2-en-1-yl diphosphate reductase, EC 1.17.1.2
   1-Hydroxy-2-methyl-2-butenyl 4-diphosphate + NADH + H+ → H2O + NAD + DMAPP  (cytosol)
   Genes: tfr:BR63_04245

9. (E)-4-hydroxy-3-methylbut-2-en-1-yl diphosphate reductase, EC 1.17.1.2
   NADPH + H+ + 1-Hydroxy-2-methyl-2-butenyl 4-diphosphate → H2O + NADP + Isopentenyldiphosphate  (cytosol)
   Genes: tfr:BR63_04245

Genes: gvh:HMPREF9231_0386, gvg:HMPREF0421_20508, gvh:HMPREF9231_0384, gvh:HMPREF9231_0431, tfr:BR63_04245, gvg:HMPREF0421_20604

Subsystem: Terpenoid backbone biosynthesis